Path2Models BMID000000142235: Tyrosine metabolism
Organism: Escherichia coli (strain B / BL21-DE3)
18 reactions and 23 genes.
The model assigns no subsystems; reactions are grouped by the KEGG pathway of their KEGG reaction, so a group may be only a fragment of its pathway. Arrows are two-way because the pipeline did not curate directions.

- 2 H(+) + succinate(2-) + NADPH <-> 4-oxobutanoate + H2O + NADP(+) in the intracellular. Succinate-semialdehyde:NADP+ oxidoreductase (EC 1.2.1.16, 1.2.1.79), encoded by B21_02481 or MetaCyc_GIYE_2528_MONOMER.
- H(+) + H(+) + (3E)-5-oxopent-3-ene-1,2,5-tricarboxylate + NADPH <-> 5-Carboxymethyl-2-hydroxymuconic semialdehyde + H2O + NADP(+) in the intracellular. 5-carboxymethyl-2-hydroxymuconic-semialdehyde:NADP+ oxidoreductase (EC 1.1.1.312, 1.2.1.45), encoded by B21_04195.
- H(+) + 5-Carboxymethyl-2-hydroxymuconic semialdehyde <-> dioxygen + (3,4-dihydroxyphenyl)acetate in the intracellular. 3,4-Dihydroxyphenylacetate:oxygen 2,3-oxidoreductase (decyclizing) (EC 1.13.11.15), encoded by B21_04194 or MetaCyc_GIYE_4283_MONOMER.
- H2O + (3,4-dihydroxyphenyl)acetate + NAD(+) <-> H(+) + NADH(2-) + dioxygen + 4-hydroxyphenylacetate in the intracellular. 4-hydroxyphenylacetate,NADH:oxygen oxidoreductase (3-hydroxylating) (EC 1.14.14.9), encoded by B21_04187 or B21_04188.
- 2 H(+) + NADH(2-) + succinate(2-) <-> 4-oxobutanoate + H2O + NAD(+) in the intracellular. Succinate-semialdehyde:NAD+ oxidoreductase (EC 1.2.1.16, 1.2.1.24), encoded by B21_02481.
- 3,4-dihydroxyphenylethyleneglycol + NAD(+) <-> H(+) + NADH(2-) + 3,4-dihydroxymandelaldehyde in the intracellular. 3,4-dihydroxyphenylethyleneglycol:NAD+ oxidoreductase (EC 1.1.1.1), encoded by B21_00314 or B21_01225 or B21_01448 or B21_03395 or MetaCyc_GIYE_1469_MONOMER.
- H2O + (3,4-dihydroxyphenyl)acetate + NAD(+) <-> H(+) + NADH(2-) + 3-hydroxyphenylacetate + dioxygen in the intracellular. 3-Hydroxyphenylacetate,NADH:oxygen oxidoreductase (3-hydroxylating) (EC 1.14.14.9), encoded by B21_04187 or B21_04188.
- 2 H(+) + NADH(2-) + (3E)-5-oxopent-3-ene-1,2,5-tricarboxylate <-> 5-Carboxymethyl-2-hydroxymuconic semialdehyde + H2O + NAD(+) in the intracellular. 5-carboxymethyl-2-hydroxymuconic-semialdehyde:NAD+ oxidoreductase (EC 1.1.1.312, 1.2.1.45, 1.2.1.60), encoded by B21_04195 or MetaCyc_GIYE_4284_MONOMER.
- H(+) + NADH(2-) + (4-hydroxyphenyl)acetaldehyde <-> 2-(4-hydroxyphenyl)ethanol + NAD(+) in the intracellular. 4-Hydroxyphenylethanol:NAD+ oxidoreductase (EC 1.1.1.1, 1.1.1.90), encoded by MetaCyc_GIYE_1469_MONOMER.
- H(+) + H2O + dioxygen + L-tyrosine zwitterion <-> H(+) + NH4(+) + 3-(4-hydroxyphenyl)pyruvate + hydrogen peroxide in the intracellular. L-Tyrosine:oxygen oxidoreductase (deaminating) (EC 1.4.3.2), encoded by B21_01909 or B21_03886.
- 2-oxoglutarate + L-tyrosine zwitterion <-> 3-(4-hydroxyphenyl)pyruvate + L-glutamate in the intracellular. L-tyrosine:2-oxoglutarate aminotransferase (EC 2.6.1.1, 2.6.1.5, 2.6.1.57, 2.6.1.9), encoded by B21_01909 or B21_03886 or MetaCyc_GIYE_3974_MONOMER.
- pyruvate + L-tyrosine zwitterion <-> 3-(4-hydroxyphenyl)pyruvate + L-alanine zwitterion in the intracellular. L-tyrosine:pyruvate aminotransferase (EC 2.6.1.58), encoded by B21_01909 or B21_03886.
- 4-oxobutanoate + pyruvate <-> 4-hydroxy-2-ketopimelate in the intracellular. 4-hydroxy-2-oxo-heptandioate succinate semialdehyde-lyase (pyruvate-forming) (EC 4.1.2.-, 4.1.2.n4), encoded by B21_04191 or MetaCyc_GIYE_2169_MONOMER or MetaCyc_GIYE_4280_MONOMER.
- 2-oxohept-3-enedioate + H2O <-> 4-hydroxy-2-ketopimelate in the intracellular. R04895 (EC 4.2.1.-), encoded by B21_04192 or MetaCyc_GIYE_4281_MONOMER.
- H2O + 2-Oxohept-3-enedioate <-> 4-hydroxy-2-ketopimelate in the intracellular. R04131 (EC 4.2.1.-), encoded by B21_04192.
- (3E)-5-oxopent-3-ene-1,2,5-tricarboxylate <-> 5-Carboxy-2-oxohept-3-enedioate in the intracellular. 5-Carboxymethyl-2-hydroxymuconate delta2,delta4-2-oxo,delta3-isomerase (EC 5.3.3.10), encoded by B21_04193.
- H(+) + 5-Carboxy-2-oxohept-3-enedioate <-> CO(2) + 2-oxohept-3-enedioate in the intracellular. 5-oxopent-3-ene-1,2,5-tricarboxylate carboxy-lyase (EC 4.1.1.68), encoded by B21_04196.
- 2-oxohept-3-enedioate <-> 2-Oxohept-3-enedioate in the intracellular. R04134 (EC 5.3.3.-), encoded by B21_04196.